Path2Models BMID000000141718: Synthesis and degradation of ketone bodies
Organism: Rhizobium meliloti (strain 1021)
3 reactions and 8 genes.
The model assigns no subsystems; reactions are grouped by the KEGG pathway of their KEGG reaction, so a group may be only a fragment of its pathway. Arrows are two-way because the pipeline did not curate directions.

1. Acetyl-CoA:acetyl-CoA C-acetyltransferase (MNXR341_i), EC 2.3.1.16, 2.3.1.9
   CoA + acetoacetyl-CoA(4-) <=> 2 acetyl-CoA(4-)  (intracellular)
   Genes: SMa1450 or SMc00262 or SMc02228 or SMc03879

2. (S)-3-hydroxy-3-methylglutaryl-CoA acetoacetate-lyase (acetyl-CoA-forming) (MNXR2984_i), EC 4.1.3.4
   acetoacetate + acetyl-CoA(4-) <=> (3S)-3-hydroxy-3-methylglutaryl-CoA(5-)  (intracellular)
   Genes: SM_b21125 or MetaCyc_GJF6_4140_MONOMER

3. (R)-3-Hydroxybutanoate:NAD+ oxidoreductase (MNXR943_i), EC 1.1.1.30
   (R)-3-hydroxybutanoate + NAD(+) <=> H(+) + NADH(2-) + acetoacetate  (intracellular)
   Genes: SM_b21010 or MetaCyc_GJF6_4569_MONOMER

Genes: SMa1450, SMc00262, SMc02228, SMc03879, SM_b21125, MetaCyc_GJF6_4140_MONOMER, SM_b21010, MetaCyc_GJF6_4569_MONOMER